AGORA2 Cutibacterium acnes HL005PA2: Zeatin biosynthesis
Organism: Cutibacterium acnes HL005PA2
3 reactions and 3 genes.

1. 2-Isopentenyl-diphosphate:ATP delta2-isopentenyltransferase
   ATP + Dimethylallyl diphosphate + proton ⇌ Isopentenyladenosine-5-triphosphate + Diphosphate  (cytosol)
   Genes: HMPREF9595_RS05740 or WP_002517047.1

2. O-Acetyl-L-serine acetate-lyase (adding N6-substituted adenine)
   O-Acetyl-L-serine + trans-Zeatin ⇌ Acetate + proton + Lupinate  (cytosol)
   Genes: WP_002515322.1

3. 2-Isopentenyl-diphosphate:ADP delta2-isopentenyltransferase
   ADP + Dimethylallyl diphosphate + proton ⇌ Isopnetenyladenosine-5-diphosphate + Diphosphate  (cytosol)
   Genes: HMPREF9595_RS05740 or WP_002517047.1